De Novo Triacylglycerol Biosynthesis TG(20:0/17:0/18:0) (SMP0158259, PW159928)

Organism: Bos taurus
Category: Metabolite Pathway / Metabolic
Propagated by homology from SMP0026213

Description:
A triglyceride (TG, triacylglycerol, TAG, or triacylglyceride) is an ester derived from glycerol and three fatty acids. Triglycerides are the main constituents of body fat in humans and other animals, as well as vegetable fat. They are also present in the blood to enable the bidirectional transference of adipose fat and blood glucose from the liver, and are a major component of human skin oils. (Wikipedia) De novo biosynthesis of triglycerides is also known as the phosphatidic acid pathway, and it is mainly associated with the liver and adipose tissue. All membrane-localized enzymes are coloured dark green in the image. First, dihydroxyacetone phosphate (or glycerone phosphate) from glycolysis is used by the cytosolic enzyme glycerol-3-phosphate dehydrogenase [NAD(+)] to synthesize sn-glycerol 3-phosphate. Second, the mitochondrial outer membrane enzyme glycerol-3-phosphate acyltransferase esterifies an acyl-group to the sn-1 position of sn-glycerol 3-phosphate to form 1-acyl-sn-glycerol 3-phosphate (lysophosphatidic acid or LPA). The next three steps are localized to the endoplasmic reticulum membrane. The enzyme 1-acyl-sn-glycerol-3-phosphate acyltransferase converts LPA into phosphatidic acid (1,2-diacyl-sn-glycerol 3-phosphate) by esterifying an acyl-group to the sn-2 position of the glycerol backbone. Next, magnesium-dependent phosphatidate phosphatase catalyzes the conversion of phosphatidic acid into diacylglycerol. Last, the enzyme diacylglycerol O-acyltransferase synthesizes triacylglycerol from diacylglycerol and a fatty acyl-CoA.

Proteins:
Glycerol-3-phosphate dehydrogenase [NAD(+)], cytoplasmic (GPD1, Q5EA88)

Metabolites:
Coenzyme A; DG(20:0/17:0/0:0); Dihydroxyacetone phosphate; Eicosanoyl-CoA; Glycerol 3-phosphate; Heptadecanoyl-CoA; Hydrogen Ion; LysoPA(20:0/0:0); NAD; NADH; PA(20:0/17:0); Phosphate; Stearoyl-CoA; TG(20:0/17:0/18:0); Water

Reactions among these elements:
1. Dihydroxyacetone phosphate + NADH => Glycerol 3-phosphate + NAD; catalysed by Glycerol-3-phosphate dehydrogenase [NAD(+)], cytoplasmic (GPD1)
2. Eicosanoyl-CoA + Glycerol 3-phosphate => Coenzyme A + LysoPA(20:0/0:0); catalysed by Glycerol-3-phosphate acyltransferase (GNPAT)
3. LysoPA(20:0/0:0) + Heptadecanoyl-CoA => Coenzyme A + PA(20:0/17:0); catalysed by 1-Acyl-sn-glycerol-3-phosphate acyltransferase (AGPAT1)
4. PA(20:0/17:0) + Water => DG(20:0/17:0/0:0) + Phosphate; catalysed by Phosphatidate phosphatase
5. DG(20:0/17:0/0:0) + Stearoyl-CoA => TG(20:0/17:0/18:0) + Coenzyme A; catalysed by Diacylglycerol O-acyltransferase

References:
PMID 16305752, PMID 16276094, PMID 11860120, PMID 19393038, PMID 11827942, PMID 12077321